Tricarboxylic acid cycle and glyoxylate/dicarboxylate metabolism in Homo sapiens
Subsystem of blankName (saracardoso/Metabolic_Models), a genome-scale metabolic model of Homo sapiens. It holds 47 reactions and 53 genes.

1. MAR04111, EC 1.1.1.42
   H+ + oxalosuccinate → AKG + CO2  (cytosol)
   Genes: IDH1 or IDH2
   Evidence: PMID 16489927, 9866202 Closed in the default model.

2. MAR04112, EC 1.1.1.42
   H+ + oxalosuccinate → AKG + CO2  (mitochondria)
   Genes: IDH1 or IDH2
   Evidence: PMID 16489927, 9866202 Closed in the default model.

3. MAR04209, EC 1.2.4.2
   AKG + H+ + thiamin-PP → 3-carboxy-1-hydroxypropyl-ThPP + CO2  (mitochondria)
   Genes: OGDH or DHTKD1 or OGDHL
   Evidence: PMID 10676873, 3207422 Closed in the default model.

4. MAR06413, EC 1.2.4.2
   3-carboxy-1-hydroxypropyl-ThPP + lipoamide → S-succinyldihydrolipoamide + thiamin-PP  (mitochondria)
   Genes: OGDH or DHTKD1 or OGDHL
   Evidence: PMID 10676873 Closed in the default model.

5. MAR06414, EC 2.3.1.61
   CoA + S-succinyldihydrolipoamide ⇌ dihydrolipoamide + succinyl-CoA  (mitochondria)
   Genes: DLST
   Evidence: PMID 8076640, 9620315

6. MAR03787, EC 2.8.3.5
   acetoacetate + succinyl-CoA → acetoacetyl-CoA + succinate  (mitochondria)
   Genes: OXCT1 or OXCT2
   Evidence: PMID 8751852 Closed in the default model.

7. MAR04147, EC 6.2.1.4
   CoA + GTP + succinate ⇌ GDP + Pi + succinyl-CoA  (mitochondria)
   Genes: (SUCLG1 and SUCLG2) or (SUCLA2 and SUCLG1)
   Evidence: PMID 2943604, 3422742, 3956747, 9765291

8. MAR04152, EC 6.2.1.5
   ADP + Pi + succinyl-CoA ⇌ ATP + CoA + succinate  (mitochondria)
   Genes: (SUCLG1 and SUCLG2) or (SUCLA2 and SUCLG1)
   Evidence: PMID 2943604, 3956747, 9765291

9. MAR04652, EC 1.3.5.1
   fumarate + ubiquinol ⇌ succinate + ubiquinone  (mitochondria)
   Genes: SDHA and SDHB and SDHC and SDHD
   Evidence: PMID 2843227

10. MAR08743, EC 1.3.5.1
   FADH2 + fumarate ⇌ FAD + succinate  (mitochondria)
   Genes: SDHA and SDHB and SDHC and SDHD

11. MAR05297, EC 1.2.4.2
   AKG + CoA + NAD+ → CO2 + NADH + succinyl-CoA  (mitochondria)
   Genes: DLD and OGDH and DLST
   Evidence: PMID 18004749, 18206986, 3207422

12. MAR06411, EC 1.2.4.2
   AKG + H+ + lipoamide → CO2 + S-succinyldihydrolipoamide  (mitochondria)
   Genes: OGDH or DHTKD1 or OGDHL
   Evidence: PMID 10676873

13. MAR04113, EC 1.1.1.42
   H+ + oxalosuccinate → AKG + CO2  (peroxisome)
   Genes: IDH1 or IDH2
   Evidence: PMID 16489927, 9866202 Closed in the default model.

14. MAR04149, EC 2.3.3.8
   ATP + citrate + CoA → acetyl-CoA + ADP + OAA + Pi  (cytosol)
   Genes: ACLY
   Evidence: PMID 1371749, 7417478

15. MAR04139, EC 1.1.1.37
   H+ + NADH + OAA → malate + NAD+  (cytosol)
   Genes: MDH1 or MDH1B
   Evidence: PMID 6625603, 7305925 Closed in the default model.

16. MAR04408, EC 4.2.1.2
   fumarate + H2O → malate  (cytosol)
   Genes: FH
   Evidence: PMID 7287666 Closed in the default model.

17. MAR04410, EC 4.2.1.2
   fumarate + H2O → malate  (mitochondria)
   Genes: FH
   Evidence: PMID 7287666 Closed in the default model.

18. MAR04141, EC 1.1.1.37
   H+ + NADH + OAA ⇌ malate + NAD+  (mitochondria)
   Genes: MDH2
   Evidence: PMID 6625603, 7305925

19. MAR04454, EC 4.2.1.3
   citrate → isocitrate  (cytosol)
   Genes: ACO1 or IREB2
   Evidence: PMID 15263083, 16511074 Closed in the default model.

20. MAR00710, EC 1.1.1.42
   isocitrate + NADP+ → AKG + CO2 + NADPH  (cytosol)
   Genes: IDH1 or IDH2
   Evidence: PMID 10521434, 15173171 Closed in the default model.

21. MAR04458, EC 4.2.1.3
   cis-aconitate + H2O → citrate  (mitochondria)
   Genes: ACO2 or ACO1
   Evidence: PMID 15263083, 16511074 Closed in the default model.

22. MAR04145, EC 2.3.3.1, 2.3.3.3
   citrate + CoA + H+ ⇌ acetyl-CoA + H2O + OAA  (mitochondria)
   Genes: CS
   Evidence: PMID 12549038

23. MAR04456, EC 4.2.1.3
   citrate → isocitrate  (mitochondria)
   Genes: ACO2 or ACO1
   Evidence: PMID 15263083, 16511074 Closed in the default model.

24. MAR03957, EC 1.1.1.41
   isocitrate + NAD+ → AKG + CO2 + NADH  (mitochondria)
   Genes: IDH3G or IDH3B or IDH3A

25. MAR03958, EC 1.1.1.42
   isocitrate + NADP+ → AKG + CO2 + NADPH  (mitochondria)
   Genes: IDH1 or IDH2 Closed in the default model.

26. MAR05294, EC 4.1.-.-
   citrate → acetate + OAA  (mitochondria)
   Genes: CLYBL
   Evidence: PMID 11741334

27. MAR04465, EC 1.1.1.79, 1.1.1.81
   H+ + hydroxypyruvate + NADPH → glycerate + NADP+  (cytosol)
   Genes: GRHPR
   Evidence: PMID 2689175, 4835376, 8120891, 9463747

28. MAR08781
   ATP + glycerate → 2-phospho-D-glycerate + ADP + H+  (cytosol) Closed in the default model.

29. MAR04585, EC 1.1.1.42
   H+ + NADPH + oxalosuccinate → isocitrate + NADP+  (cytosol)
   Genes: IDH1 or IDH2
   Evidence: PMID 10521434, 16489927, 9866202 Closed in the default model.

30. MAR04586, EC 1.1.1.42
   H+ + NADPH + oxalosuccinate → isocitrate + NADP+  (mitochondria)
   Genes: IDH1 or IDH2
   Evidence: PMID 10521434, 16489927, 9866202 Closed in the default model.

31. MAR04587, EC 1.1.1.42
   H+ + NADPH + oxalosuccinate → isocitrate + NADP+  (peroxisome)
   Genes: IDH1 or IDH2
   Evidence: PMID 10521434, 16489927, 9866202 Closed in the default model.

32. MAR04588, EC 1.1.1.42
   H+ + NADH + oxalosuccinate → isocitrate + NAD+  (mitochondria)
   Genes: IDH1 or IDH2
   Evidence: PMID 10521434, 16489927, 18484410, 9866202 Closed in the default model.

33. MAR04589, EC 4.2.1.3
   cis-aconitate + H2O → isocitrate  (mitochondria)
   Genes: ACO2 or ACO1
   Evidence: PMID 15263083, 16511074 Closed in the default model.

34. MAR07706, EC 1.1.3.15
   glycolate + O2 → glyoxalate + H2O2  (peroxisome)
   Genes: HAO1 or HAO2 Closed in the default model.

35. MAR07704, EC 1.1.3.15
   glyoxalate + H2O + O2 → H+ + H2O2 + oxalate  (peroxisome)
   Genes: HAO1 or HAO2 Closed in the default model.

36. MAR08772, EC 2.7.1.3
   ATP + D-xylulose → ADP + D-xylulose-1-phosphate + H+  (cytosol)
   Genes: KHK Closed in the default model.

37. MAR08773, EC 4.1.2.13
   D-xylulose-1-phosphate → DHAP + glycolaldehyde  (cytosol)
   Genes: ALDOC or ALDOB or ALDOA or LOC112694756 Closed in the default model.

38. MAR08775, EC 1.2.1.4, 1.2.1.5
   glycolaldehyde + H2O + NAD+ → glycolate + 2 H+ + NADH  (cytosol)
   Genes: ALDH3B1 or ALDH3A2 or ALDH3A1 or ALDH3B2 or ALDH9A1 or ALDH7A1 or ALDH1A3 Closed in the default model.

39. MAR08774
   H+ + hydroxypyruvate → CO2 + glycolaldehyde  (cytosol) Closed in the default model.

40. MAR08777
   H+ + hydroxypyruvate → CO2 + glycolaldehyde  (mitochondria) Closed in the default model.

41. MAR08778, EC 1.2.1.3
   glycolaldehyde + H2O + NAD+ → glycolate + 2 H+ + NADH  (mitochondria)
   Genes: ALDH3A2 or ALDH2 or ALDH1B1 or ALDH9A1 or ALDH7A1 Closed in the default model.

42. MAR08779
   glyoxalate + H+ + NADPH → glycolate + NADP+  (mitochondria)
   Genes: GRHPR

43. MAR08780, EC 1.1.1.27
   glyoxalate + H2O + NAD+ → 2 H+ + NADH + oxalate  (cytosol)
   Genes: LDHB or UEVLD or LDHC or LDHAL6A or LDHD or LDHAL6B

44. MAR08782, EC 1.1.1.79, 1.1.1.81
   H+ + hydroxypyruvate + NADH → glycerate + NAD+  (cytosol)
   Genes: GRHPR

45. Hydroxypyruvate Reductase (NADH), EC 1.1.1.27
   3 H+ + 2 hydroxypyruvate + NADH → NAD+ + 2 (S)-Glycerate  (cytosol)
   Genes: (LDHB and LDHA) or LDHB or LDHA or LDHC or LDHAL6A or LDHD or LDHAL6B
   Evidence: PMID 14635115, 5635456

46. Malate Dehydrogenase, Peroxisomal
   NAD+ + malate ⇌ H+ + NADH + OAA  (peroxisome)
   Evidence: PMID 17173541

47. Citrate Lyase, EC 4.1.3.6
   citrate → acetate + OAA  (cytosol)
   Genes: CLYBL
   Evidence: PMID 11741334

Genes: IDH1, IDH2, OXCT1, OXCT2, IDH3G, IDH3B, IDH3A, MDH1, MDH1B, MDH2, CS, SUCLG1, SUCLG2, SUCLA2, ACLY, OGDH, DHTKD1, OGDHL, FH, ACO1, IREB2, ACO2, GRHPR, SDHA, SDHB, SDHC, SDHD, CLYBL, DLD, DLST, HAO1, HAO2, KHK, ALDOC, ALDOB, ALDOA, LOC112694756, ALDH3B1, ALDH3A2, ALDH3A1, ALDH3B2, ALDH9A1, ALDH7A1, ALDH1A3, ALDH2, ALDH1B1, LDHB, UEVLD, LDHC, LDHAL6A, LDHD, LDHAL6B, LDHA